One subsystem of Mada106 (Talon-Jost/SynCom), a genome-scale metabolic model of an organism or community that the file does not name: 3 reactions and 1 gene.

- Pyruvate + L-Phenylalanine ⇌ L-Alanine + Phenylpyruvate in the cytosol. L-phenylalanine:pyruvate aminotransferase (EC 2.6.1.58), no gene assigned. MetaNetX MNXR106646.
- Pyruvate + L-Tyrosine ⇌ L-Alanine + p-hydroxyphenylpyruvate in the cytosol. L-tyrosine:pyruvate aminotransferase (EC 2.6.1.58), no gene assigned.
- 2-Oxoglutarate + L-Phenylalanine ⇌ L-Glutamate + Phenylpyruvate in the cytosol. L-Phenylalanine:2-oxoglutarate aminotransferase (EC 2.6.1.1, 2.6.1.57, 2.6.1.27), encoded by gnl_DSMZ_unitig_0_quiver_consensus_525012_523801. MetaNetX MNXR102631.

Subsystem: L-homophenylalanine biosynthesis